L-leucine biosynthesis in an organism or community that the file does not name
Subsystem of SRR22360819_bin.13 (ParkinsonLab/Chicken_microbiome), a genome-scale metabolic model of an organism or community that the file does not name. It holds 7 reactions and 3 genes.

1. (2R,3S)-3-methylmalate:NAD+ oxidoreductase (rxn00735_c0), EC 1.1.1.85
   NAD + D-erythro-3-Methylmalate => CO2 + NADH + 2-Oxobutyrate  (cytosol)
   Genes: k141_5206_3335_4402

2. L-Leucine:2-oxoglutarate aminotransferase (rxn00806_c0), EC 2.6.1.42
   2-Oxoglutarate + L-Leucine <=> L-Glutamate + 4MOP  (cytosol)
   Genes: k141_38986_22221_21172

3. L-Valine:2-oxoglutarate aminotransferase (rxn00903_c0), EC 2.6.1.42
   2-Oxoglutarate + L-Valine <=> L-Glutamate + 3-Methyl-2-oxobutanoate  (cytosol)
   Genes: k141_38986_22221_21172

4. L-Isoleucine:2-oxoglutarate aminotransferase (rxn01575_c0), EC 2.6.1.42
   2-Oxoglutarate + L-Isoleucine <=> L-Glutamate + 3MOP  (cytosol)
   Genes: k141_38986_22221_21172

5. acetyl-CoA:3-methyl-2-oxobutanoate C-acetyltransferase (thioester-hydrolysing, carboxymethyl-forming) (rxn00902_c0), EC 2.3.3.13, 4.1.3.12
   H2O + Acetyl-CoA + 3-Methyl-2-oxobutanoate => H+ + CoA + 2-Isopropylmalate  (cytosol)
   Genes: k141_71708_7706_9349

6. 3-Isopropylmalate:NAD+ oxidoreductase (rxn03062_c0), EC 1.1.1.85
   NAD + 3-Isopropylmalate <=> H+ + NADH + 2-isopropyl-3-oxosuccinate  (cytosol)
   Genes: k141_5206_3335_4402

7. 3-isopropylmalate dehydrogenase (rxn11245_c0), EC 1.1.1.85
   NAD + 3-Isopropylmalate => CO2 + NADH + 4MOP  (cytosol)
   Genes: k141_5206_3335_4402